Fatty acid biosynthesis in Caulobacter vibrioides CB15
Subsystem of Caulobacter crescentus CB15 (ModelSEED/ProjectNotebooks), a genome-scale metabolic model of Caulobacter vibrioides CB15. It holds 32 reactions and 13 genes.
The model file names no subsystems; reactions are grouped by the subsystem or pathway that their identifiers have in BiGG, VMH, KEGG or MetaCyc, so a group may be only a fragment of its pathway.

reaction | equation | compartment | EC | gene rule | PMID
Palmitate:CoA ligase (AMP-forming) | ATP + H+ + Palmitate + CoA -> PPi + AMP + Palmitoyl-CoA | cytosol | 6.2.1.3 | peg_1789 or peg_1314 or peg_3162 or peg_1161 or peg_962 | -
hexadecanoyl-ACP:[acyl-carrier-protein] transferase | CoA + hexadecanoyl-acp <-> ACP + Palmitoyl-CoA | cytosol | - | peg_1664 | -
malonyl-ACP:[acyl-carrier-protein] transferase | ACP + Malonyl-CoA <-> Malonyl-acyl-carrierprotein- + CoA | cytosol | 2.3.1.39, 2.3.1.85, 2.3.1.86 | peg_1664 | -
hexanoyl-[acyl-carrier protein]:malonyl-[acyl-carrier-protein] | Malonyl-acyl-carrierprotein- + H+ + Hexanoyl-ACP -> ACP + 3-oxooctanoyl-acp + CO2 | cytosol | 2.3.1.179, 2.3.1.180, 2.3.1.41 | peg_1362 or peg_3693 or peg_1668 | -
(3R)-3-Hydroxyoctanoyl-[acyl-carrier-protein]:NADP+ oxidoreductase | NADP + (R)-3-Hydroxyoctanoyl-[acyl-carrier protein] <-> NADPH + H+ + 3-oxooctanoyl-acp | cytosol | 1.1.1.100, 2.3.1.85, 2.3.1.86 | peg_1665 | -
acetyl-CoA:[acyl-carrier-protein] S-acetyltransferase | ACP + Acetyl-CoA <-> Acetyl-ACP + CoA | cytosol | 2.3.1.179, 2.3.1.180, 2.3.1.38 | peg_1362 and peg_1668 | -
Acyl-[acyl-carrier-protein]:malonyl-[acyl-carrier-protein] | Malonyl-acyl-carrierprotein- + H+ + Acetyl-ACP -> ACP + Acetoacetyl-ACP + CO2 | cytosol | 2.3.1.179, 2.3.1.180, 2.3.1.41 | peg_1362 or peg_3693 or peg_1668 | -
(3R)-3-Hydroxybutanoyl-[acyl-carrier protein]:NADP+ oxidoreductase | NADP + (R)-3-Hydroxybutanoyl-[acyl-carrier protein] <-> NADPH + H+ + Acetoacetyl-ACP | cytosol | 1.1.1.100, 2.3.1.85, 2.3.1.86 | peg_1665 | -
Octanoyl-[acyl-carrier protein]:malonyl-[acyl-carrier-protein] | Octanoyl-ACP + Malonyl-acyl-carrierprotein- + H+ -> ACP + 3-oxodecanoyl-acp + CO2 | cytosol | 2.3.1.179, 2.3.1.180, 2.3.1.41 | peg_1362 or peg_3693 or peg_1668 | -
(3R)-3-Hydroxydecanoyl-[acyl-carrier-protein]:NADP+ oxidoreductase | (R)-3-Hydroxydecanoyl-[acyl-carrier protein] + NADP <-> NADPH + H+ + 3-oxodecanoyl-acp | cytosol | 1.1.1.100, 2.3.1.85, 2.3.1.86 | peg_1665 | -
Tetradecanoyl-[acyl-carrier protein]:malonyl-[acyl-carrier-protein] | Malonyl-acyl-carrierprotein- + H+ + Myristoyl-ACP -> 3-oxohexadecanoyl-acp + ACP + CO2 | cytosol | 2.3.1.179, 2.3.1.180, 2.3.1.41 | peg_1362 or peg_3693 or peg_1668 | -
(3R)-3-Hydroxypalmitoyl-[acyl-carrier-protein]:NADP+ oxidoreductase | NADP + R-3-hydroxypalmitoyl-acyl-carrierprotein- <-> 3-oxohexadecanoyl-acp + NADPH + H+ | cytosol | 1.1.1.100, 2.3.1.85, 2.3.1.86 | peg_1665 | -
dodecanoyl-[acyl-carrier-protein]:malonyl-[acyl-carrier-protein] | Malonyl-acyl-carrierprotein- + Dodecanoyl-ACP + H+ -> 3-oxotetradecanoyl-acp + ACP + CO2 | cytosol | 2.3.1.179, 2.3.1.180, 2.3.1.41 | peg_1362 or peg_3693 or peg_1668 | -
(3R)-3-Hydroxytetradecanoyl-[acyl-carrier-protein]:NADP+ | NADP + HMA <-> 3-oxotetradecanoyl-acp + NADPH + H+ | cytosol | 1.1.1.100, 2.3.1.85, 2.3.1.86 | peg_1665 | -
butyryl-[acyl-carrier protein]:malonyl-[acyl-carrier-protein] | Malonyl-acyl-carrierprotein- + H+ + Butyryl-ACP -> ACP + 3-Oxohexanoyl-[acp] + CO2 | cytosol | 2.3.1.179, 2.3.1.180, 2.3.1.41 | peg_1362 or peg_3693 or peg_1668 | -
(3R)-3-Hydroxyhexanoyl-[acyl-carrier-protein]:NADP+ oxidoreductase | NADP + D-3-Hydroxyhexanoyl-[acp] <-> NADPH + H+ + 3-Oxohexanoyl-[acp] | cytosol | 1.1.1.100, 2.3.1.85, 2.3.1.86 | peg_1665 | -
Decanoyl-[acyl-carrier protein]:malonyl-[acyl-carrier-protein] | Malonyl-acyl-carrierprotein- + Decanoyl-ACP + H+ -> 3-oxododecanoyl-acp + ACP + CO2 | cytosol | 2.3.1.179, 2.3.1.180, 2.3.1.41 | peg_1362 or peg_3693 or peg_1668 | -
(3R)-3-Hydroxydodecanoyl-[acyl-carrier-protein]:NADP+ oxidoreductase | NADP + D-3-Hydroxydodecanoyl-[acp] <-> 3-oxododecanoyl-acp + NADPH + H+ | cytosol | 1.1.1.100, 2.3.1.85, 2.3.1.86 | peg_1665 | -
(3R)-3-Hydroxybutanoyl-[acyl-carrier-protein] hydro-lyase | (R)-3-Hydroxybutanoyl-[acyl-carrier protein] <-> H2O + But-2-enoyl-[acyl-carrier protein] | cytosol | 4.2.1.58 | peg_3694 or peg_1899 | -
Butyryl-[acyl-carrier protein]:malonyl-CoA | NADH + H+ + But-2-enoyl-[acyl-carrier protein] -> NAD + Butyryl-ACP | cytosol | 1.3.1.9, 2.3.1.86 | peg_3691 | -
(3R)-3-Hydroxybutanoyl-[acyl-carrier-protein] hydro-lyase | D-3-Hydroxydodecanoyl-[acp] <-> H2O + (2E)-Dodecenoyl-[acp] | cytosol | 2.3.1.85, 2.3.1.86, 4.2.1.58 | peg_3694 or peg_1899 | -
Dodecanoyl-[acyl-carrier protein]:malonyl-CoA | NADH + (2E)-Dodecenoyl-[acp] + H+ -> Dodecanoyl-ACP + NAD | cytosol | 1.3.1.9, 2.3.1.86 | peg_3691 | -
(3R)-3-Hydroxypalmitoyl-[acyl-carrier-protein] hydro-lyase | R-3-hydroxypalmitoyl-acyl-carrierprotein- <-> H2O + (2E)-Hexadecenoyl-[acp] | cytosol | 2.3.1.85, 2.3.1.86, 4.2.1.61 | peg_3694 or peg_1899 | -
Hexadecanoyl-[acyl-carrier protein]:malonyl-CoA | NADH + (2E)-Hexadecenoyl-[acp] + H+ -> NAD + hexadecanoyl-acp | cytosol | 1.3.1.9, 2.3.1.86 | peg_3691 | -
(3R)-3-Hydroxybutanoyl-[acyl-carrier-protein] hydro-lyase | (R)-3-Hydroxydecanoyl-[acyl-carrier protein] <-> H2O + (2E)-Decenoyl-[acp] | cytosol | 2.3.1.85, 2.3.1.86, 4.2.1.58 | peg_3694 or peg_1899 | -
Decanoyl-[acyl-carrier protein]:malonyl-CoA | NADH + H+ + (2E)-Decenoyl-[acp] -> NAD + Decanoyl-ACP | cytosol | 1.3.1.9, 2.3.1.86 | peg_3691 | -
(3R)-3-Hydroxybutanoyl-[acyl-carrier-protein] hydro-lyase | (R)-3-Hydroxyoctanoyl-[acyl-carrier protein] <-> H2O + (2E)-Octenoyl-[acp] | cytosol | 2.3.1.85, 2.3.1.86, 4.2.1.58 | peg_3694 or peg_1899 | -
Octanoyl-[acyl-carrier protein]:malonyl-CoA | NADH + H+ + (2E)-Octenoyl-[acp] -> Octanoyl-ACP + NAD | cytosol | 1.3.1.9, 2.3.1.86 | peg_3691 | -
(3R)-3-Hydroxybutanoyl-[acyl-carrier-protein] hydro-lyase | D-3-Hydroxyhexanoyl-[acp] <-> H2O + (2E)-Hexenoyl-[acp] | cytosol | 2.3.1.85, 2.3.1.86, 4.2.1.58 | peg_3694 or peg_1899 | -
Hexanoyl-[acyl-carrier protein]:malonyl-CoA | NADH + H+ + (2E)-Hexenoyl-[acp] -> NAD + Hexanoyl-ACP | cytosol | 1.3.1.9, 2.3.1.86 | peg_3691 | -
(3R)-3-Hydroxypalmitoyl-[acyl-carrier-protein] hydro-lyase | HMA <-> H2O + (2E)-Tetradecenoyl-[acp] | cytosol | 2.3.1.85, 2.3.1.86, 4.2.1.59 | peg_3694 or peg_1899 | -
Tetradecanoyl-[acyl-carrier protein]:malonyl-CoA | NADH + (2E)-Tetradecenoyl-[acp] + H+ -> NAD + Myristoyl-ACP | cytosol | 1.3.1.9, 2.3.1.86 | peg_3691 | -

Genes: peg_1789, peg_1314, peg_3162, peg_1161, peg_962, peg_1362, peg_3693, peg_1668, peg_1664, peg_3691, peg_3694, peg_1899, peg_1665